Glycolysis/gluconeogenesis in Escherichia coli KTE55
Subsystem of AGORA2 Escherichia coli KTE55, a genome-scale metabolic model of Escherichia coli KTE55, version 2.01. It holds 38 reactions and 75 genes.

1. 6-phospho-beta-glucosidase, EC 3.2.1.86
   Water + Salicin 6-phosphate → 2-(Hydroxymethyl)phenol + D-Glucose 6-phosphate  (cytosol)
   Genes: A1SI_RS05725 or WP_000012592.1 or WP_000643257.1 or A1SI_RS01310 or WP_000078750.1 or A1SI_RS13000 or WP_001350137.1 or WP_000110376.1

2. alpha-D-Glucose 6-phosphate ketol-isomerase, EC 5.3.1.9
   D-Glucose 6-phosphate ⇌ beta-D-glucose 6-phosphate  (cytosol)
   Genes: A1SI_RS24130 or WP_000789981.1

3. beta-D-Glucose 6-phosphate ketol-isomerase, EC 5.3.1.9
   beta-D-glucose 6-phosphate ⇌ D-Fructose 6-phosphate  (cytosol)
   Genes: A1SI_RS24130 or WP_000789981.1

4. Phosphofructokinase, EC 2.7.1.11
   ATP + D-Fructose 6-phosphate → ADP + D-Fructose 1,6-bisphosphate + proton  (cytosol)
   Genes: 1182662.3.2556_23.peg or 1182662.3.5057_22.peg

5. Fructose-Bisphosphate Aldolase, EC 4.1.2.13
   D-Fructose 1,6-bisphosphate ⇌ Dihydroxyacetone phosphate + Glyceraldehyde 3-phosphate  (cytosol)
   Genes: 1182662.3.3004_4.peg or 1182662.3.3953_5.peg or 1182662.3.4601_5.peg

6. Triose-Phosphate Isomerase, EC 5.3.1.1
   Dihydroxyacetone phosphate ⇌ Glyceraldehyde 3-phosphate  (cytosol)
   Genes: 1182662.3.5060_45.peg

7. Glyceraldehyde-3-Phosphate Dehydrogenase, EC 1.2.1.12, 1.2.1.59
   Glyceraldehyde 3-phosphate + Nicotinamide adenine dinucleotide + hydrogenphosphate ⇌ 3-Phospho-D-glyceroyl phosphate + proton + Nicotinamide adenine dinucleotide - reduced  (cytosol)

8. Acylphosphatase, EC 3.6.1.7
   3-Phospho-D-glyceroyl phosphate + Water → 3-Phospho-D-glycerate + proton + hydrogenphosphate  (cytosol)
   Genes: A1SI_RS16120

9. Phosphoglycerate Kinase, EC 2.7.2.3
   3-Phospho-D-glycerate + ATP ⇌ 3-Phospho-D-glyceroyl phosphate + ADP  (cytosol)
   Genes: 1182662.3.3954_30.peg

10. Diphosphoglyceromutase, EC 5.4.2.4
   3-Phospho-D-glyceroyl phosphate ⇌ 2,3-bisphosphonato-D-glycerate(5-) + proton  (cytosol)
   Genes: A1SI_RS10390

11. Phosphoglycerate Mutase, EC 5.4.2.1, 5.4.2.11, 5.4.2.12
   D-Glycerate 2-phosphate ⇌ 3-Phospho-D-glycerate  (cytosol)
   Genes: 1182662.3.1446_33.peg or 1182662.3.596_33.peg

12. Fructose-Bisphosphatase, EC 3.1.3.11
   D-Fructose 1,6-bisphosphate + Water → D-Fructose 6-phosphate + hydrogenphosphate  (cytosol)
   Genes: 1182662.3.263_8.peg or 1182662.3.3963_10.peg or 1182662.3.5066_10.peg

13. Glucose-6-Phosphate Isomerase, EC 5.3.1.9
   D-Glucose 6-phosphate ⇌ D-Fructose 6-phosphate  (cytosol)
   Genes: 1182662.3.24_27.peg

14. phosphoglucomutase, EC 5.4.2.2
   beta D-Glucose 1-phosphate ⇌ beta-D-glucose 6-phosphate  (cytosol)
   Genes: (WP_000775761.1 or A1SI_RS13760) or (WP_000775761.1 or A1SI_RS13760)

15. Phosphoglucomutase, EC 5.4.2.2, 5.4.2.5, 5.4.2.8
   D-Glucose 1-phosphate ⇌ D-Glucose 6-phosphate  (cytosol)
   Genes: (WP_001295873.1 or A1SI_RS17620) or (WP_000775761.1 or A1SI_RS13760)

16. Salicin 6 phosphate glucohydrolase, EC 3.2.1.86
   Water + Salicin 6-phosphate → 2-(Hydroxymethyl)phenol + beta-D-glucose 6-phosphate  (cytosol)
   Genes: A1SI_RS06950 or (WP_000110376.1 or WP_000643257.1 or WP_000012592.1 or A1SI_RS05725 or WP_001350137.1 or WP_000078750.1 or A1SI_RS13000 or A1SI_RS01310) or (WP_001350137.1 or WP_000078750.1 or A1SI_RS13000 or A1SI_RS01310 or WP_000643257.1 or A1SI_RS05725 or WP_000012592.1 or WP_000110376.1)

17. Arbutin 6-phosphate glucohydrolase, EC 3.2.1.86
   Arbutin 6-phosphate + Water → D-Glucose 6-phosphate + Hydroquinone  (cytosol)
   Genes: A1SI_RS01310 or WP_000078750.1 or A1SI_RS13000 or WP_001350137.1 or WP_000012592.1 or A1SI_RS05725 or WP_000643257.1 or WP_000110376.1

18. Arbutin 6-phosphate glucohydrolase, EC 3.2.1.86
   Arbutin 6-phosphate + Water → beta-D-glucose 6-phosphate + Hydroquinone  (cytosol)
   Genes: A1SI_RS06950 or (WP_000110376.1 or WP_000078750.1 or A1SI_RS13000 or WP_001350137.1 or A1SI_RS01310 or WP_000643257.1 or WP_000012592.1 or A1SI_RS05725) or (WP_000110376.1 or WP_000078750.1 or A1SI_RS13000 or WP_001350137.1 or A1SI_RS01310 or WP_000643257.1 or A1SI_RS05725 or WP_000012592.1)

19. alpha-D-Hexose 1-phosphate 1,6-phosphomutase
   alpha-D-Hexose 1-phosphate ⇌ alpha-D-Hexose 6-phosphate  (cytosol)
   Genes: A1SI_RS13760 or WP_000775761.1

20. alcohol dehydrogenase (ethanol), EC 1.1.1.1, 1.1.1.71
   Ethanol + Nicotinamide adenine dinucleotide ⇌ Acetaldehyde + proton + Nicotinamide adenine dinucleotide - reduced  (cytosol)
   Genes: (WP_001288714.1 or A1SI_RS00500 or A1SI_RS01945 or WP_000645197.1 or A1SI_RS22795 or A1SI_RS14360 or WP_000737377.1 or WP_000234743.1 or A1SI_RS17680 or A1SI_RS13255 or WP_001058819.1 or WP_001555771.1 or A1SI_RS19120) or (WP_000234743.1 or A1SI_RS17680 or A1SI_RS13255 or WP_001058819.1 or WP_001555771.1 or A1SI_RS19120 or WP_001288714.1 or A1SI_RS00500 or A1SI_RS01945 or WP_000645197.1 or A1SI_RS22795 or A1SI_RS14360 or WP_000737377.1)

21. Aldehyde Dehydrogenase (Acetaldehyde, NAD), EC 1.2.1.3, 1.2.1.5
   Acetaldehyde + Water + Nicotinamide adenine dinucleotide → Acetate + 2 proton + Nicotinamide adenine dinucleotide - reduced  (cytosol)
   Genes: WP_001075686.1 or WP_000183978.1 or WP_000153502.1 or WP_000115979.1

22. Acetyl Coenzyme A Synthetase, EC 6.2.1.1
   Acetate + ATP + Coenzyme A → Acetyl-CoA + AMP + Diphosphate  (cytosol)
   Genes: WP_000078225.1 or A1SI_RS23835

23. pyruvate dehydrogenase (dihydrolipoamide) reversible, EC 2.3.1.12
   S-Acetyldihydrolipoamide + Coenzyme A ⇌ Acetyl-CoA + dihydrolipoamide  (cytosol)
   Genes: A1SI_RS20880

24. pyruvate dehydrogenase (dihydrolipoamide dehydrogenase), EC 1.8.1.4
   dihydrolipoamide + Nicotinamide adenine dinucleotide → proton + lipoamide + Nicotinamide adenine dinucleotide - reduced  (cytosol)
   Genes: A1SI_RS20875 or A1SI_RS23950 or A1SI_RS20875 or A1SI_RS19260

25. aldehyde dehydrogenase D glyceraldehyde NAD
   D-Glyceraldehyde + Water + Nicotinamide adenine dinucleotide → D-glycerate + 2 proton + Nicotinamide adenine dinucleotide - reduced  (cytosol)
   Genes: WP_000153502.1 or WP_000115979.1 or WP_001075686.1 or WP_000183978.1

26. 6-phospho-beta-glucosidase, EC 3.2.1.86
   6-Phospho-beta-D-glucosyl-(1,4)-D-glucose + Water → D-Glucose 6-phosphate + D-glucose  (cytosol)
   Genes: (WP_000110376.1 or WP_000643257.1 or WP_000012592.1 or A1SI_RS05725 or WP_001350137.1 or WP_000078750.1 or A1SI_RS13000 or A1SI_RS01310) or (WP_000110376.1 or A1SI_RS13000 or WP_000078750.1 or WP_001350137.1 or A1SI_RS01310 or WP_000643257.1 or WP_000012592.1 or A1SI_RS05725)

27. aldose 1-epimerase (glucose), reversible, EC 5.1.3.3
   beta D-glucose ⇌ D-glucose  (cytosol)
   Genes: (A1SI_RS00485 or A1SI_RS17360) or A1SI_RS17345

28. Hexokinase (D-Glucose:ATP), EC 2.7.1.1, 2.7.1.2
   ATP + D-glucose → ADP + D-Glucose 6-phosphate + proton  (cytosol)
   Genes: A1SI_RS08525 or WP_000170355.1

29. Enolase, EC 4.2.1.11
   D-Glycerate 2-phosphate ⇌ Water + Phosphoenolpyruvate  (cytosol)
   Genes: 1182662.3.3794_3.peg

30. Pyruvate Kinase, EC 2.7.1.40
   ADP + proton + Phosphoenolpyruvate → ATP + Pyruvate  (cytosol)
   Genes: 1182662.3.2507_36.peg or 1182662.3.2692_36.peg

31. L-Lactate Dehydrogenase, EC 1.1.1.27
   L-lactate + Nicotinamide adenine dinucleotide ⇌ proton + Nicotinamide adenine dinucleotide - reduced + Pyruvate  (cytosol)
   Genes: (A1SI_RS22640 or A1SI_RS01875) or (A1SI_RS01875 or A1SI_RS22640)

32. phosphoenolpyruvate synthase, EC 2.7.9.2
   ATP + Water + Pyruvate → AMP + 2 proton + Phosphoenolpyruvate + hydrogenphosphate  (cytosol)
   Genes: WP_000069409.1 or A1SI_RS12300

33. fructose-1-phosphate kinase, EC 2.7.1.56
   ATP + D-Fructose 1-phosphate → ADP + D-Fructose 1,6-bisphosphate + proton  (cytosol)
   Genes: (unknown gene and (WP_000091263.1 or A1SI_RS09805)) or (WP_000053414.1 or A1SI_RS17355)

34. Glucose-1-phosphatase, irreversible
   D-Glucose 1-phosphate + Water → D-glucose + hydrogenphosphate  (cytosol)
   Genes: A1SI_RS15995

35. glucose-1-phosphate adenylyltransferase, EC 2.7.7.27
   ATP + D-Glucose 1-phosphate + proton → ADP alpha-D-glucoside(2-) + Diphosphate  (cytosol)
   Genes: unknown gene and (A1SI_RS02780 or WP_000253971.1)

36. ATPD-glucose 6-phosphotransferase, EC 2.7.1.1
   ATP + beta D-glucose → ADP + beta-D-glucose 6-phosphate + proton  (cytosol)
   Genes: WP_000170355.1 or A1SI_RS08525

37. 3-Phospho-D-erythronate hydro-lyase
   3-Phospho-D-erythronate ⇌ Water + Phosphoenol-4-deoxy-3-tetrulosonate  (cytosol)
   Genes: A1SI_RS09335 or WP_001255587.1

38. Phosphofructokinase, EC 2.7.1.11
   ATP + D-Tagatose 6-phosphate → ADP + proton + D-Tagatose 1,6-biphosphate  (cytosol)
   Genes: (unknown gene and (WP_000091263.1 or A1SI_RS09805)) or A1SI_RS00315 or (A1SI_RS17355 or WP_000053414.1)

Genes: A1SI_RS05725, WP_000012592.1, WP_000643257.1, A1SI_RS01310, WP_000078750.1, A1SI_RS13000, WP_001350137.1, WP_000110376.1, A1SI_RS06950, WP_000078225.1, A1SI_RS23835, A1SI_RS16120, A1SI_RS13760, WP_000775761.1, WP_001288714.1, A1SI_RS00500, A1SI_RS01945, WP_000645197.1, A1SI_RS22795, A1SI_RS14360, WP_000737377.1, WP_000234743.1, A1SI_RS17680, A1SI_RS13255, WP_001058819.1, WP_001555771.1, A1SI_RS19120, WP_001075686.1, WP_000183978.1, WP_000153502.1, WP_000115979.1, A1SI_RS10390, 1182662.3.3794_3.peg, 1182662.3.3004_4.peg, 1182662.3.3953_5.peg, 1182662.3.4601_5.peg, 1182662.3.263_8.peg, 1182662.3.3963_10.peg, 1182662.3.5066_10.peg, WP_000091263.1, A1SI_RS09805, WP_000053414.1, A1SI_RS17355, A1SI_RS15995, A1SI_RS24130, WP_000789981.1, A1SI_RS00485, A1SI_RS17360, A1SI_RS17345, A1SI_RS02780, WP_000253971.1, A1SI_RS08525, WP_000170355.1, A1SI_RS22640, A1SI_RS01875, A1SI_RS20880, A1SI_RS20875, A1SI_RS23950, A1SI_RS19260, A1SI_RS09335, WP_001255587.1, 1182662.3.2556_23.peg, 1182662.3.5057_22.peg, A1SI_RS00315, 1182662.3.24_27.peg, 1182662.3.3954_30.peg, 1182662.3.1446_33.peg, 1182662.3.596_33.peg, WP_001295873.1, A1SI_RS17620, WP_000069409.1, A1SI_RS12300, 1182662.3.2507_36.peg, 1182662.3.2692_36.peg, 1182662.3.5060_45.peg